One subsystem of SRR9205586.asm1 (Gibbons-Lab/2021_microbiome_course_data), a genome-scale metabolic model of an organism or community that the file does not name: 11 reactions and 8 genes.
The model file names no subsystems; reactions are grouped by the subsystem or pathway that their identifiers have in BiGG, VMH, KEGG or MetaCyc, so a group may be only a fragment of its pathway.

reaction | equation | compartment | EC | gene rule | PMID
3-Methyl-2-oxopentanoate:lipoamide oxidoreductase(decarboxylating and acceptor-2-methylpropanoylating) | (S)-3-Methyl-2-oxopentanoate + H+ + Lipoamide -> S-(2-Methylbutanoyl)-dihydrolipoamide + CO2 | cytosol | 1.2.4.4 | k141_39_32 | -
S-2-methylbutanoyl-CoA enzyme N6-dihydrolipoyllysine | S-(2-Methylbutanoyl)-dihydrolipoamide + CoA <-> 2-Methylbutanoyl-CoA + Dihydrolipoamide | cytosol | - | k141_39_31 | -
2-methylpropanoyl-CoA enzyme N6-dihydrolipoyllysine | Dihydrolipoamide + Isobutyryl-CoA <-> S-(2-Methylpropanoyl)-dihydrolipoamide + CoA + H+ | cytosol | - | k141_39_31 | -
Alkaline phosphatase | Dihydroxyacetone phosphate + H2O -> Dihydroxyacetone + Phosphate | cytosol | - | k141_62_72 | -
BKDA2 | 3-Methyl-2-oxobutanoate + Lipoamide -> S-(2-Methylpropanoyl)-dihydrolipoamide + CO2 | cytosol | - | k141_39_32 | -
Glycerate kinase | ATP + (R)-Glycerate -> 3-Phospho-D-glycerate + ADP + H+ | cytosol | - | k141_58_314 | -
Glycerophosphodiester phosphodiesterase (Glycerophosphocholine) | Sn-Glycero-3-phosphocholine + H2O -> Choline + Glycerol 3-phosphate + H+ | extracellular space | - | k141_61_22 or k141_62_104 or k141_62_220 | -
Glycerophosphodiester phosphodiesterase (Glycerophosphoethanolamine) | Glycerophosphoglycerol + H2O -> Glycerol 3-phosphate + Glycerol + H+ | extracellular space | - | k141_61_22 or k141_62_104 or k141_62_220 | -
Glycerophosphodiester phosphodiesterase (Glycerophosphoserine) | Glycerophosphoserine + H2O -> Glycerol 3-phosphate + H+ + L-Serine | extracellular space | - | k141_61_22 or k141_62_104 or k141_62_220 | -
Glycerophosphodiester phosphodiesterase (Glycerophosphoglycerol) | Glycerophosphoglycerol [extracellular space] + H2O [cytosol] -> Glycerol 3-phosphate [cytosol] + Glycerol [cytosol] + H+ [cytosol] | several | - | k141_61_22 or k141_62_104 or k141_62_220 | -
NAD diphosphatase, peroxisomal | H2O + NAD+ <-> AMP + NMN + 2 H+ | cytosol | - | k141_0_4 | -

Subsystem: Lipid Metabolism